Path2Models BMID000000141216: Phosphonate and phosphinate metabolism
Organism: Sulfurimonas denitrificans (strain ATCC 33889 / DSM 1251)
1 reaction and 1 gene.
The model assigns no subsystems; reactions are grouped by the KEGG pathway of their KEGG reaction, so a group may be only a fragment of its pathway. Arrows are two-way because the pipeline did not curate directions.

1. Phosphonoacetate phosphonohydrolase (MNXR6705_i), EC 3.11.1.2
   H2O + hydrogen phosphonatoacetate(2-) ⇌ H(+) + acetate + phosphate  (intracellular)
   Genes: Suden_0019